One subsystem of HepG2 (SysBioChalmers/EnzymeConstrained_humanModels), a genome-scale metabolic model of an organism or community that the file does not name: 35 reactions and 49 genes.

reaction | equation | compartment | EC | gene rule | PMID
HMR_0712 | isocitrate + NADP+ => AKG + CO2 + H+ + NADPH | peroxisome | 1.1.1.42 | IDH1 or IDH2 | -
HMR_3992 | 2 ferricytochrome B5 + H+ + NADH <=> 2 ferrocytochrome B5 + NAD+ | cytosol | 1.6.2.2 | CYB5R4 or CYB5R3 or CYB5R1 or CYB5R2 or CYB5RL | -
HMR_4228 | 3-hydroxyanthranilate + O2 => 2-amino-3-carboxymuconate semialdehyde | cytosol | 1.13.11.6 | HAAO | -
HMR_4263 | H2O + NAD+ => AMP + H+ + nicotinamide D-ribonucleotide | cytosol | 3.6.1.22 | NUDT12 | -
HMR_4259 | H+ + H2O + nicotinamide D-ribonucleotide => NH3 + nicotinate ribonucleotide | cytosol | 3.5.1.42 | - | -
HMR_4252 | H2O + nicotinate ribonucleotide => nicotinate D-ribonucleoside + Pi | cytosol | 3.1.3.5 | ACPP or NT5C2 or NT5C1A or NT5C3A or NT5C or NT5E or NT5C3B or RBAK or NT5C1B or NT5M | -
HMR_4253 | ATP + nicotinate D-ribonucleoside => ADP + nicotinate ribonucleotide | cytosol | - | - | -
HMR_4254 | H+ + nicotinate + PRPP <=> nicotinate ribonucleotide + PPi | cytosol | 2.4.2.11 | NAPRT | -
HMR_4257 | ATP + nicotinate ribonucleotide <=> deamido-NAD + PPi | cytosol | 2.7.7.1, 2.7.7.18 | NMNAT2 or NMNAT3 or NMNAT1 | -
HMR_4255 | deamido-NAD + H2O => AMP + nicotinate ribonucleotide | cytosol | 3.6.1.22, 3.6.1.9 | NUDT12 or ENPP3 or ENPP1 | -
HMR_4260 | ATP + deamido-NAD + glutamine + H2O => AMP + glutamate + NAD+ + PPi | cytosol | 6.3.5.1 | NADSYN1 | -
HMR_4261 | ATP + deamido-NAD + NH3 => AMP + NAD+ + PPi | cytosol | 6.3.5.1 | NADSYN1 | -
HMR_4662 | nicotinate D-ribonucleoside + Pi => H+ + nicotinate + ribose-1-phosphate | cytosol | 2.4.2.1 | PNP | -
HMR_8791 | H+ + nicotinamide + ribose-1-phosphate <=> nicotinamide ribonucleoside + Pi | cytosol | 2.4.2.1 | PNP | -
HMR_4265 | ATP + nicotinamide ribonucleoside => ADP + H+ + nicotinamide D-ribonucleotide | cytosol | 2.7.1.22 | NMRK2 or NMRK1 | -
HMR_4262 | nicotinamide D-ribonucleotide + PPi <=> nicotinamide + PRPP | cytosol | 2.4.2.12 | NAMPT | -
HMR_7676 | H+ + nicotinamide + SAM => 1-methylnicotinamide + SAH | cytosol | 2.1.1.1 | NNMT | -
HMR_7677 | 1-methylnicotinamide + H2O + O2 => H+ + H2O2 + N1-methyl-4-pyridone-5-carboxamide | cytosol | 1.2.3.1 | AOX1 | -
HMR_7678 | 1-methylnicotinamide + H2O + O2 => H+ + H2O2 + N1-methyl-2-pyridone-5-carboxamide | cytosol | 1.2.3.1 | AOX1 | -
HMR_4251 | H+ + PRPP + quinolinate => CO2 + nicotinate ribonucleotide + PPi | cytosol | 2.4.2.19 | QPRT | -
HMR_4264 | H+ + H2O + nicotinamide D-ribonucleotide => nicotinamide ribonucleoside + Pi | cytosol | 3.1.3.5 | ACPP or NT5C2 or NT5C1A or NT5C3A or NT5C or NT5E or NT5C3B or NT5C1B or NT5M | -
HMR_4267 | ATP + H+ + nicotinamide D-ribonucleotide => NAD+ + PPi | mitochondria | 2.7.7.1 | NMNAT2 or NMNAT3 or NMNAT1 | -
HMR_4268 | ATP + NAD+ => ADP + NADP+ | mitochondria | 2.7.1.23 | NADK or NADK2 | -
HMR_4269 | ATP + NAD+ => ADP + NADP+ | cytosol | 2.7.1.23 | NADK or NADK2 | -
HMR_4270 | H2O + NADP+ => NAD+ + Pi | cytosol | 3.1.3.2 | ACPP or ACP5 or ACP4 or ACP1 or PXYLP1 or ACP6 or ACP7 or LOC101060704 | -
HMR_4276 | ATP + nicotinate ribonucleotide <=> deamido-NAD + PPi | nucleus | 2.7.7.1 | NMNAT1 | -
HMR_4278 | ATP + deamido-NAD + NH3 => AMP + NAD+ + PPi | nucleus | 6.3.5.1 | NADSYN1 | -
HMR_4279 | ATP + NAD+ => ADP + NADP+ | nucleus | 2.7.1.23 | NADK or NADK2 | -
HMR_7142 | H2O + NAD+ => ADP-ribose + H+ + nicotinamide | extracellular | 3.2.2.5 | CD38 or BST1 | -
HMR_7143 | H2O + NAD+ => ADP-ribose + H+ + nicotinamide | cytosol | 3.2.2.5 | CD38 or BST1 | -
HMR_7623 | [protein]-L-arginine + NAD+ => [protein]-omega-N-(ADP-D-ribosyl)-L-arginine + H+ + nicotinamide | cytosol | 2.4.2.31 | SIRT6 or ART4 or ART1 or ART3 or ART5 | -
HMR_7625 | [protein]-L-arginine + NAD+ => N(omega)-(ADP-D-ribosyl)-L-arginine + nicotinamide | cytosol | 2.4.2.31 | SIRT6 or ART4 or ART1 or ART3 or ART5 | -
HMR_7627 | H2O + NADP+ => ADP-ribose-2-phosphate + H+ + nicotinamide | cytosol | 3.2.2.5 | CD38 or BST1 | -
HMR_8788 | H2O + NADP+ => ADP-ribose-2-phosphate + H+ + nicotinamide | extracellular | 3.2.2.5 | CD38 or BST1 | -
HMR_8790 | ATP + H+ + nicotinamide D-ribonucleotide => NAD+ + PPi | nucleus | 2.7.7.1 | NMNAT1 | -

Subsystem: Nicotinate and nicotinamide metabolism